Purine synthesis in Salmonella enterica subsp enterica serovar Enteritidis str SE15 1
Subsystem of AGORA2 Salmonella enterica subsp enterica serovar Enteritidis str SE15 1, a genome-scale metabolic model of Salmonella enterica subsp enterica serovar Enteritidis str SE15 1, version 2.01. It holds 13 reactions and 14 genes.

1. adenylsuccinate lyase (ADSL1r), EC 4.3.2.2
   N6-(1,2-Dicarboxyethyl)-AMP ⇌ AMP + Fumarate  (cytosol)
   Genes: (SEEE151_RS29300 or WP_000423759.1) or (SEEE151_RS29300 or WP_000423759.1)

2. adenylosuccinate lyase (ADSL2r), EC 4.3.2.2
   (S)-2-[5-Amino-1-(5-phospho-D-ribosyl)imidazole-4-carboxamido]succinate ⇌ 5-Amino-1-(5-Phospho-D-ribosyl)imidazole-4-carboxamide + Fumarate  (cytosol)
   Genes: (SEEE151_RS29300 or WP_000423759.1) or (SEEE151_RS29300 or WP_000423759.1)

3. Phosphoribosylaminoimidazolecarboxamide Formyltransferase (AICART), EC 2.1.2.3
   10-Formyltetrahydrofolate + 5-Amino-1-(5-Phospho-D-ribosyl)imidazole-4-carboxamide ⇌ 5-Formamido-1-(5-phospho-D-ribosyl)imidazole-4-carboxamide + 5,6,7,8-Tetrahydrofolate  (cytosol)
   Genes: 925126.3.2921_12.peg

4. IMP Cyclohydrolase (IMPC), EC 2.1.2.3, 3.5.4.10
   H2O + IMP ⇌ 5-Formamido-1-(5-phospho-D-ribosyl)imidazole-4-carboxamide  (cytosol)
   Genes: 925126.3.2921_12.peg

5. Glutamine Phosphoribosyldiphosphate Amidotransferase (GLUPRT), EC 2.4.2.14
   L-glutamine + H2O + 5-Phospho-alpha-D-ribose 1-diphosphate → L-glutamate + Diphosphate + 5-Phospho-beta-D-ribosylamine  (cytosol)
   Genes: 925126.3.2028.peg

6. phosphoribosylglycinamide synthetase (PRAGS), EC 6.3.4.13
   ATP + Glycine + 5-Phospho-beta-D-ribosylamine → ADP + N1-(5-Phospho-D-ribosyl)glycinamide + H+ + phosphate  (cytosol)
   Genes: 925126.3.2922.peg

7. phosphoribosylglycinamide formyltransferase, irreversible (GARFTi), EC 2.1.2.2
   10-Formyltetrahydrofolate + N1-(5-Phospho-D-ribosyl)glycinamide → N2-Formyl-N1-(5-phospho-D-ribosyl)glycinamide + H+ + 5,6,7,8-Tetrahydrofolate  (cytosol)
   Genes: 925126.3.2713_3.peg or 925126.3.386_4.peg

8. Phosphoribosylformylglycinamidine Synthase (PRFGS), EC 6.3.5.3
   ATP + N2-Formyl-N1-(5-phospho-D-ribosyl)glycinamide + L-glutamine + H2O → ADP + 2-(Formamido)-N1-(5-phospho-D-ribosyl)acetamidine + L-glutamate + H+ + phosphate  (cytosol)
   Genes: 925126.3.4672_5_6.peg or 925126.3.4672_5_6.peg

9. phosphoribosylaminoimidazole synthase (PRAIS), EC 6.3.3.1
   ATP + 2-(Formamido)-N1-(5-phospho-D-ribosyl)acetamidine → ADP + 5-amino-1-(5-phospho-D-ribosyl)imidazole + 2 H+ + phosphate  (cytosol)
   Genes: 925126.3.2714_8.peg

10. Phosphoribosylaminoimidazole carboxylase (AIRC4), EC 4.1.1.21
   5-amino-1-(5-phospho-D-ribosyl)imidazole + ATP + Bicarbonate → 5-amino-1-(5-phospho-D-ribosyl)imidazole-4-carboxylate + ADP + H+ + phosphate  (cytosol)
   Genes: 925126.3.2565_15.peg

11. phosphoribosylaminoimidazolesuccinocarboxamide synthase (PRASCSi), EC 6.3.2.6
   5-amino-1-(5-phospho-D-ribosyl)imidazole-4-carboxylate + L-aspartate + ATP → (S)-2-[5-Amino-1-(5-phospho-D-ribosyl)imidazole-4-carboxamido]succinate + ADP + H+ + phosphate  (cytosol)
   Genes: 925126.3.2729_10.peg

12. GAR transformylase-T (GART), EC 2.1.2.-
   ATP + Formate + N1-(5-Phospho-D-ribosyl)glycinamide → ADP + N2-Formyl-N1-(5-phospho-D-ribosyl)glycinamide + H+ + phosphate  (cytosol)
   Genes: WP_000173418.1 or SEEE151_RS25725

13. Insosine Kinase (INSK), EC 2.7.1.73
   ATP + Inosine → ADP + H+ + IMP  (cytosol)
   Genes: SEEE151_RS35720